Path2Models BMID000000140899: Reactions with no subsystem (part 1 of 4)
Organism: Streptococcus suis (strain SC84)
526 reactions and 315 genes.

1. Cystathionine L-homocysteine-lyase (deaminating), EC 4.4.1.8
   H2O + cystathionine <-> homocysteine zwitterion + NH4(+) + pyruvate  (intracellular)
   Genes: SSUSC84_1405

2. MNXR2930_i, EC 2.1.1.10
   H(+) + 2 L-methionine zwitterion <-> S-methyl-L-methionine zwitterion + homocysteine zwitterion  (intracellular)
   Genes: MetaCyc_GJFC_1911_MONOMER

3. MNXR37249_i, EC 3.5.4.8
   H2O + 4-aminoimidazole <-> 2 H(+) + NH4(+) + 4-imidazolone  (intracellular)

4. MNXR37275_i, EC 3.5.2.-
   H(+) + H2O + 4-imidazolone <-> N-formimidoylglycine zwitterion  (intracellular)

5. Monocarboxylic acid amide amidohydrolase, EC 3.5.1.4
   H2O + monocarboxylic acid amide <-> H(+) + NH4(+) + fatty acid anion  (intracellular)
   Genes: MetaCyc_GJFC_39_MONOMER or MetaCyc_GJFC_310_MONOMER or MetaCyc_GJFC_1953_MONOMER

6. Acyl phosphate phosphohydrolase, EC 3.6.1.7
   H(+) + fatty acid anion + phosphate <-> acyl monophosphate + H2O  (intracellular)
   Genes: MetaCyc_GJFC_1623_MONOMER

7. MNXR63417_i, EC 3.1.2.14
   H2O + acyl-[acyl-carrier protein] <-> fatty acid anion + holo-[acyl-carrier protein]  (intracellular)
   Genes: MetaCyc_GJFC_1362_MONOMER

8. MNXR37413_i, EC 2.3.1.41
   a 3-oxo-pimelyl-[acp] methyl ester + CO(2) + holo-[acyl-carrier protein] <-> a glutaryl-[acp] methyl ester + a malonyl-[acp]  (intracellular)
   Genes: MetaCyc_GJFC_1701_MONOMER or MetaCyc_GJFC_1706_MONOMER

9. MNXR64084_i, EC 2.3.1.41
   a cis-delta15-C34:1-[acp] + a malonyl-[acp] <-> a cis-delta17-3-oxo-C36:1-[acp] + CO(2) + holo-[acyl-carrier protein]  (intracellular)
   Genes: MetaCyc_GJFC_1701_MONOMER or MetaCyc_GJFC_1706_MONOMER

10. MNXR64086_i, EC 1.1.1.100
   H(+) + a cis-delta17-3-oxo-C36:1-[acp] + NADPH <-> a cis-delta17-3-hydroxyC36:1-[acp] + NADP(+)  (intracellular)

11. MNXR3146_i, EC 1.1.1.86
   H(+) + (S)-2-hydroxy-2-ethyl-3-oxobutanoate + NADPH <-> (2R,3R)-2,3-dihydroxy-3-methylpentanoate + NADP(+)  (intracellular)
   Genes: MetaCyc_GJFC_1778_MONOMER

12. MNXR63284_i, EC 1.1.1.36
   H(+) + NADPH + acetoacetyl-CoA <-> (R)-3-hydroxybutanoyl-CoA(4-) + NADP(+)  (intracellular)
   Genes: MetaCyc_GJFC_1702_MONOMER

13. D-Gluconate:NADP+ 5-oxidoreductase, EC 1.1.1.69
   H(+) + NADPH + 5-dehydro-D-gluconate <-> D-gluconate + NADP(+)  (intracellular)
   Genes: MetaCyc_GJFC_1161_MONOMER

14. MNXR5632_i, EC 1.1.1.-, 1.1.1.42
   H(+) + oxalatosuccinate(3-) + NADPH <-> D-threo-isocitrate(3-) + NADP(+)  (intracellular)
   Genes: MetaCyc_GJFC_1142_MONOMER

15. MNXR444_i, EC 4.2.1.3
   H2O + cis-aconitate(3-) <-> D-threo-isocitrate(3-)  (intracellular)
   Genes: MetaCyc_GJFC_1144_MONOMER

16. RXN-14047
   citrate <-> D-threo-isocitrate(3-)  (intracellular)
   Genes: MetaCyc_GJFC_1144_MONOMER

17. MNXR3069_i, EC 1.1.1.42
   D-threo-isocitrate(3-) + NADP(+) <-> CO(2) + 2-oxoglutarate + NADPH  (intracellular)
   Genes: MetaCyc_GJFC_1142_MONOMER

18. 2-Oxoglutarate dehydrogenase complex, EC 1.2.1.52, 1.2.4.2, 1.8.1.4, 2.3.1.61
   CoA + 2-oxoglutarate + NAD(+) <-> NADH(2-) + CO(2) + succinyl-CoA(5-)  (intracellular)
   Genes: SSUSC84_1659

19. pyruvate:NAD+ 2-oxidoreductase (CoA-acetylating), EC 1.2.1.-, 1.2.1.51, 1.2.4.1, 1.8.1.4, 2.3.1.12
   CoA + pyruvate + NAD(+) <-> NADH(2-) + CO(2) + acetyl-CoA(4-)  (intracellular)
   Genes: SSUSC84_0182 or SSUSC84_0633 or SSUSC84_1659 or SSUSC84_1660 or SSUSC84_1661 or SSUSC84_1662 or MetaCyc_GJFC_1734_MONOMER

20. Acetyl-CoA:carbon-dioxide ligase (ADP-forming), EC 6.4.1.2
   acetyl-CoA(4-) + Carboxybiotin-carboxyl-carrier protein <-> malonyl-CoA(5-) + Holo-[carboxylase]  (intracellular)
   Genes: SSUSC84_1622 or SSUSC84_1623 or SSUSC84_1624 or SSUSC84_1626

21. biotin-carboxyl-carrier-protein:carbon-dioxide ligase (ADP-forming), EC 6.3.4.14
   ATP + bicarbonate + Holo-[carboxylase] <-> Carboxybiotin-carboxyl-carrier protein + ADP + phosphate  (intracellular)
   Genes: SSUSC84_1624 or SSUSC84_1622 or SSUSC84_1623 or SSUSC84_1626

22. MNXR37180_i, EC 2.3.1.79
   CoA + 1-O-acetylmaltose <-> acetyl-CoA(4-) + beta-maltose  (intracellular)
   Genes: MetaCyc_GJFC_960_MONOMER

23. MNXR62565_i, EC 3.2.1.-
   starch + H2O <-> D-glucopyranose + linear maltodextrin + beta-maltose  (intracellular)
   Genes: MetaCyc_GJFC_2017_MONOMER

24. MNXR61690_i, EC 3.2.1.141
   alpha,alpha-trehalose + linear maltodextrin <-> a maltooligosyl-trehalose  (intracellular)
   Genes: MetaCyc_GJFC_2017_MONOMER

25. MNXR61837_i, EC 5.4.99.15
   linear maltodextrin <-> a maltooligosyl-trehalose  (intracellular)

26. 1,4-alpha-D-Glucan:orthophosphate alpha-D-glucosyltransferase, EC 2.4.1.1
   linear maltodextrin + phosphate <-> linear maltodextrin + alpha-D-glucose 1-phosphate(2-)  (intracellular)
   Genes: MetaCyc_GJFC_1520_MONOMER or MetaCyc_GJFC_1816_MONOMER or MetaCyc_GJFC_385_MONOMER

27. MNXR62566_i, EC 2.4.1.25
   linear maltodextrin + alpha-D-glucose <-> linear maltodextrin + beta-maltose  (intracellular)
   Genes: MetaCyc_GJFC_384_MONOMER or MetaCyc_GJFC_2010_MONOMER

28. MNXR63227_i, EC 3.2.1.68
   H2O + glycogen <-> linear maltodextrin  (intracellular)
   Genes: MetaCyc_GJFC_1948_MONOMER

29. MNXR39720_i, EC 3.2.1.20
   H2O + alpha-maltotriose <-> beta-maltose + alpha-D-glucose  (intracellular)

30. MNXR39730_i, EC 2.4.1.25
   beta-D-glucose + alpha-maltotetraose <-> alpha-maltotriose + beta-maltose  (intracellular)
   Genes: MetaCyc_GJFC_384_MONOMER or MetaCyc_GJFC_2010_MONOMER

31. MNXR61672_i, EC 3.2.1.1
   starch + H2O <-> glucose + beta-maltose  (intracellular)
   Genes: MetaCyc_GJFC_2017_MONOMER

32. MNXR61721_i, EC 3.2.1.70
   H2O + a dextran <-> glucose  (intracellular)
   Genes: MetaCyc_GJFC_1469_MONOMER

33. MNXR39737_i, EC 2.4.1.1
   alpha-maltotriose + alpha-D-glucose 1-phosphate(2-) <-> alpha-maltotetraose + phosphate  (intracellular)
   Genes: MetaCyc_GJFC_1520_MONOMER or MetaCyc_GJFC_1816_MONOMER or MetaCyc_GJFC_385_MONOMER

34. MNXR63884_i, EC 3.2.1.33
   H2O + limit dextrin <-> alpha-maltotetraose + a debranched limit dextrin  (intracellular)
   Genes: MetaCyc_GJFC_2017_MONOMER

35. MNXR19762_i, EC 3.2.1.33
   beta-D-glucose + a debranched limit dextrin <-> a limit dextrin with short branches + H2O  (intracellular)

36. MNXR63669_i, EC 2.4.1.25
   limit dextrin <-> a limit dextrin with short branches  (intracellular)
   Genes: MetaCyc_GJFC_384_MONOMER or MetaCyc_GJFC_2010_MONOMER

37. MNXR37839_i, EC 2.4.1.1
   alpha-D-glucose 1-phosphate(2-) <-> a debranched limit dextrin + phosphate  (intracellular)
   Genes: MetaCyc_GJFC_1520_MONOMER or MetaCyc_GJFC_1816_MONOMER or MetaCyc_GJFC_385_MONOMER

38. MNXR37145_i, EC 2.4.1.1
   alpha-maltotetraose + alpha-D-glucose 1-phosphate(2-) <-> glycogen + phosphate  (intracellular)
   Genes: MetaCyc_GJFC_1520_MONOMER or MetaCyc_GJFC_1816_MONOMER or MetaCyc_GJFC_385_MONOMER

39. MNXR22897_i, EC 2.4.1.18
   glycogen <-> a glucosylated glycogenin  (intracellular)
   Genes: MetaCyc_GJFC_984_MONOMER

40. MNXR61970_i, EC 2.4.1.18
   alpha-D-glucose <-> glycogen  (intracellular)
   Genes: MetaCyc_GJFC_984_MONOMER

41. MNXR61973_i, EC 2.4.1.1
   limit dextrin + alpha-D-glucose 1-phosphate(2-) <-> glycogen + phosphate  (intracellular)
   Genes: MetaCyc_GJFC_1520_MONOMER or MetaCyc_GJFC_1816_MONOMER or MetaCyc_GJFC_385_MONOMER

42. MNXR62592_i, EC 2.4.1.25
   alpha-maltotriose + glucan <-> D-glucopyranose + glucan  (intracellular)
   Genes: MetaCyc_GJFC_384_MONOMER or MetaCyc_GJFC_2010_MONOMER

43. D-Glucose-1-phosphate phosphohydrolase, EC 3.1.3.10
   H2O + alpha-D-glucose 1-phosphate(2-) <-> D-glucopyranose + phosphate  (intracellular)

44. MNXR61734_i, EC 3.2.1.1, 3.2.1.98
   H2O + alpha-D-glucose <-> alpha-maltohexaose + alpha-D-glucose  (intracellular)
   Genes: MetaCyc_GJFC_2017_MONOMER

45. MNXR61869_i, EC 3.2.1.1
   H2O + alpha-D-glucose <-> alpha-maltopentaose + alpha-D-glucose  (intracellular)
   Genes: MetaCyc_GJFC_2017_MONOMER

46. MNXR63373_i, EC 2.4.1.18
   alpha-D-glucose <-> starch  (intracellular)
   Genes: MetaCyc_GJFC_984_MONOMER

47. MNXR22478_i, EC 3.2.1.1
   starch + H2O <-> a large-branched glucan  (intracellular)
   Genes: MetaCyc_GJFC_2017_MONOMER

48. MNXR61972_i, EC 2.4.1.21
   ADP + alpha-D-glucose <-> ADP-D-glucose + alpha-D-glucose  (intracellular)
   Genes: MetaCyc_GJFC_983_MONOMER

49. MNXR63885_i, EC 2.4.1.1
   phosphate + alpha-D-glucose <-> alpha-D-glucose 1-phosphate(2-) + alpha-D-glucose  (intracellular)
   Genes: MetaCyc_GJFC_1520_MONOMER or MetaCyc_GJFC_1816_MONOMER or MetaCyc_GJFC_385_MONOMER

50. MNXR22483_i, EC 2.4.1.25
   a long-linear glucan + alpha-D-glucose <-> a short glucan  (intracellular)
   Genes: MetaCyc_GJFC_384_MONOMER or MetaCyc_GJFC_2010_MONOMER

51. MNXR22480_i, EC 3.2.1.1
   H2O + a long-linear glucan <-> a short glucan  (intracellular)
   Genes: MetaCyc_GJFC_2017_MONOMER

52. MNXR37313_i
   beta-D-glucose 1-phosphate(2-) <-> alpha-D-glucose 1-phosphate(2-)  (intracellular)

53. MNXR37629_i, EC 2.4.1.1
   a long-linear glucan + phosphate <-> a long-linear glucan + alpha-D-glucose 1-phosphate(2-)  (intracellular)
   Genes: MetaCyc_GJFC_1520_MONOMER or MetaCyc_GJFC_1816_MONOMER or MetaCyc_GJFC_385_MONOMER

54. MNXR37560_i, EC 2.4.1.1
   a linear malto-oligosaccharide + phosphate <-> a linear malto-oligosaccharide + alpha-D-glucose 1-phosphate(2-)  (intracellular)
   Genes: MetaCyc_GJFC_1520_MONOMER or MetaCyc_GJFC_1816_MONOMER or MetaCyc_GJFC_385_MONOMER

55. MNXR55828_i, EC 2.3.1.12
   (R)-dihydrolipoamide + acetyl-CoA(4-) <-> CoA + S-acetyldihydrolipoamide  (intracellular)
   Genes: MetaCyc_GJFC_1734_MONOMER

56. MNXR24111_i, EC 2.3.1.12
   CoA + a [pyruvate dehydrogenase E2 protein] N6-S-acetyldihydrolipoyl-L-lysine <-> a [pyruvate dehydrogenase E2 protein] N6-dihydrolipoyl-L-lysine + acetyl-CoA(4-)  (intracellular)
   Genes: MetaCyc_GJFC_1734_MONOMER

57. MNXR24110_i, EC 1.8.1.4
   H(+) + NADH(2-) + a [pyruvate dehydrogenase E2 protein] N6-lipoyl-L-lysine <-> a [pyruvate dehydrogenase E2 protein] N6-dihydrolipoyl-L-lysine + NAD(+)  (intracellular)

58. RXN-13158.c, EC 1.1.1.85
   NAD(+) + (2R,3S)-3-isopropylmalate(2-) <-> NADH(2-) + CO(2) + 4-methyl-2-oxopentanoate  (intracellular)
   Genes: SSUSC84_1762 or MetaCyc_GJFC_1836_MONOMER

59. 2-oxoglutarate:[dihydrolipoyllysine-residue succinyltransferase]-lipoyllysine 2-oxidoreductase (decarboxylating, acceptor-succinylating), EC 1.2.4.2
   2 H(+) + 2-oxoglutarate + Enzyme N6-(lipoyl)lysine <-> CO(2) + [Dihydrolipoyllysine-residue succinyltransferase] S-succinyldihydrolipoyllysine  (intracellular)
   Genes: SSUSC84_1659

60. MNXR63289_i
   H(+) + 2-acetyllactate + an oxidized electron acceptor <-> CO(2) + butane-2,3-dione + AH2  (intracellular)

61. succinate:acceptor oxidoreductase, EC 1.3.99.1
   AH2 + fumarate(2-) <-> succinate(2-) + an oxidized electron acceptor  (intracellular)
   Genes: SSUSC84_1951

62. NADH:acceptor oxidoreductase, EC 1.6.99.3, 1.6.99.5
   H(+) + NADH(2-) + an oxidized electron acceptor <-> AH2 + NAD(+)  (intracellular)
   Genes: MetaCyc_GJFC_710_MONOMER

63. (R)-2-hydroxy-acid:acceptor 2-oxidoreductase, EC 1.1.99.6
   pyruvate + AH2 <-> (R)-lactate + an oxidized electron acceptor  (intracellular)
   Genes: MetaCyc_GJFC_658_MONOMER

64. MNXR49244_i, EC 1.1.5.-
   pyruvate + an electron-transfer-related quinol <-> an electron-transfer-related quinone + (R)-lactate  (intracellular)

65. fluoroacetaldehyde:NAD+ oxidoreductase, EC 1.2.1.69
   H2O + fluoroacetaldehyde + NAD(+) <-> 2 H(+) + NADH(2-) + fluoroacetate  (intracellular)

66. MNXR22349_i
   NADH(2-) + H2O <-> (6R)-6beta-hydroxy-1,4,5,6-tetrahydronicotinamide adenine dinucleotide  (intracellular)

67. MNXR22348_i
   NADH(2-) + H2O <-> (6S)-6beta-hydroxy-1,4,5,6-tetrahydronicotinamide adenine dinucleotide  (intracellular)

68. Dihydrolipoamide:NAD+ oxidoreductase, EC 1.8.1.4
   H(+) + NADH(2-) + lipoamide <-> (R)-dihydrolipoamide + NAD(+)  (intracellular)
   Genes: MetaCyc_GJFC_1733_MONOMER

69. MNXR61473_i, EC 1.8.1.4
   H(+) + NADH(2-) + a [lipoyl-carrier protein] N6-lipoyl-L-lysine <-> a [lipoyl-carrier protein] N6-dihydrolipoyl-L-lysine + NAD(+)  (intracellular)
   Genes: MetaCyc_GJFC_1733_MONOMER

70. MNXR23378_i, EC 1.8.1.4
   H(+) + NADH(2-) + a [glycine-cleavage complex H protein] N6-lipoyl-L-lysine <-> a [glycine-cleavage complex H protein] N6-dihydrolipoyl-L-lysine + NAD(+)  (intracellular)

71. MNXR20390_i, EC 2.1.2.10
   a [glycine-cleavage complex H protein] N6-aminomethyldihydrolipoyl-L-lysine + (6S)-5,6,7,8-tetrahydrofolate <-> a [glycine-cleavage complex H protein] N6-dihydrolipoyl-L-lysine + NH4(+) + (6R)-5,10-methylenetetrahydrofolate  (intracellular)

72. R09093
   (6R)-5,10-methylenetetrahydrofolate + H2O <-> formaldehyde + (6S)-5,6,7,8-tetrahydrofolate  (intracellular)

73. MNXR62026_i, EC 2.1.2.9
   (6S)-5,6,7,8-tetrahydrofolate + N-formylmethionyl-tRNA(fMet) <-> 10-formyltetrahydrofolate(2-) + L-methionyl-tRNA(fMet)  (intracellular)
   Genes: MetaCyc_GJFC_413_MONOMER

74. MNXR21398_i
   H(+) + H2O + undecaprenyldiphospho-N-acetyl-(N-acetylglucosaminyl)muramoyl-L-alanyl-D-isoglutaminyl-L-lysyl-D-alanyl-D-alanine <-> H(+) + undecaprenyldiphosphonato-N-acetyl-(N-acetylglucosaminyl)muramoyl-L-alanyl-gamma-D-glutamyl-L-lysyl-D-alanyl-D-alanine + NH4(+)  (intracellular)

75. R07641, EC 6.3.4.16, 6.3.5.5
   2 H(+) + carbamoyl phosphate(2-) + 2 ADP + phosphate <-> NH4(+) + 2 ATP + bicarbonate  (intracellular)
   Genes: MetaCyc_GJFC_769_MONOMER or MetaCyc_GJFC_770_MONOMER

76. MNXR62331_i, EC 1.2.1.27
   H(+) + NADH(2-) + bicarbonate + propanoyl-CoA <-> CoA + H2O + NAD(+) + (S)-methylmalonate semialdehyde  (intracellular)

77. RXN-14056
   (R)-methylmalonate-semialdehyde <-> (S)-methylmalonate semialdehyde  (intracellular)

78. MNXR22918_i, EC 1.8.1.4
   H(+) + NADH(2-) + an [apo BCAA dehydrogenase E2 protein] N6-lipoyl-L-lysine <-> an [apo BCAA dehydrogenase E2 protein] N6-dihydrolipoyl-L-lysine + NAD(+)  (intracellular)

79. MNXR19382_i, EC 2.3.1.168
   isobutyryl-CoA + an [apo BCAA dehydrogenase E2 protein] N6-dihydrolipoyl-L-lysine <-> an [apo BCAA dehydrogenase E2 protein] N6-S-[2-methylpropanoyl]dihydrolipoyl-L-lysine + CoA  (intracellular)

80. MNXR61463_i, EC 1.2.4.4
   H(+) + 3-methyl-2-oxobutanoate + an [apo BCAA dehydrogenase E2 protein] N6-lipoyl-L-lysine <-> an [apo BCAA dehydrogenase E2 protein] N6-S-[2-methylpropanoyl]dihydrolipoyl-L-lysine + CO(2)  (intracellular)

81. MNXR24112_i, EC 1.2.4.1
   H(+) + pyruvate + a [pyruvate dehydrogenase E2 protein] N6-lipoyl-L-lysine <-> CO(2) + a [pyruvate dehydrogenase E2 protein] N6-S-acetyldihydrolipoyl-L-lysine  (intracellular)
   Genes: MetaCyc_GJFC_1735_MONOMER or MetaCyc_GJFC_1736_MONOMER

82. MNXR62612_i
   Thiamine diphosphate + a [pyruvate dehydrogenase E2 protein] N6-S-acetyldihydrolipoyl-L-lysine <-> a [pyruvate dehydrogenase E2 protein] N6-lipoyl-L-lysine + 2-Hydroxyethyl-ThPP  (intracellular)
   Genes: MetaCyc_GJFC_1735_MONOMER or MetaCyc_GJFC_1736_MONOMER

83. 2-Acetolactate pyruvate-lyase (carboxylating), EC 2.2.1.6
   pyruvate + 2-Hydroxyethyl-ThPP <-> H(+) + 2-acetyllactate + Thiamine diphosphate  (intracellular)
   Genes: SSUSC84_1705 or SSUSC84_1706

84. MNXR57101_i, EC 2.7.6.2
   H(+) + AMP + Thiamine diphosphate <-> ATP + thiamine(1+)  (intracellular)
   Genes: MetaCyc_GJFC_1881_MONOMER

85. MNXR5047_i, EC 3.1.3.2
   H2O + thiamine(1+) monophosphate(2-) <-> thiamine(1+) + phosphate  (intracellular)

86. MNXR63219_i
   H(+) + a 2(R)-hydroperoxy fatty acid <-> CO(2) + H2O + fatty aldehyde  (intracellular)

87. MNXR62641_i, EC 2.5.1.3
   2 H(+) + 2-Methyl-4-amino-5-hydroxymethylpyrimidine diphosphate + (R,Z)- 2-(2-carboxy-4-methylthiazol-5(2H)-ylidene)ethyl phosphate <-> diphosphate(3-) + CO(2) + thiamine(1+) monophosphate(2-)  (intracellular)
   Genes: MetaCyc_GJFC_716_MONOMER

88. MNXR62640_i, EC 2.5.1.3
   2 H(+) + 2-Methyl-4-amino-5-hydroxymethylpyrimidine diphosphate + 2-(2-carboxy-4-methylthiazol-5-yl)ethyl phosphate <-> diphosphate(3-) + CO(2) + thiamine(1+) monophosphate(2-)  (intracellular)
   Genes: MetaCyc_GJFC_716_MONOMER

89. MNXR63788_i, EC 2.3.1.41
   H(+) + a palmitoyl-[acp] + malonyl-CoA <-> a 3-oxo-stearoyl-[acp] + CoA + CO(2)  (intracellular)
   Genes: MetaCyc_GJFC_1701_MONOMER or MetaCyc_GJFC_1706_MONOMER

90. RXN3O-1803
   a palmitoyl-[acp] + a malonyl-[acp] <-> a 3-oxo-stearoyl-[acp] + CO(2) + holo-[acyl-carrier protein]  (intracellular)

91. MNXR23932_i, EC 1.1.1.100
   H(+) + a 3-oxo-stearoyl-[acp] + NADPH <-> a (R)-3-hydroxystearoyl-[acp] + NADP(+)  (intracellular)

92. MNXR23933_i, EC 4.2.1.59
   a trans-octadec-2-enoyl-[acp] + H2O <-> a (R)-3-hydroxystearoyl-[acp]  (intracellular)

93. MNXR62989_i, EC 1.1.1.100
   H(+) + NADPH + 3-oxo-docosapentaenoyl-CoA <-> NADP(+) + 3-hydroxy-docosapentaenoyl-CoA  (intracellular)
   Genes: MetaCyc_GJFC_1702_MONOMER

94. MNXR21506_i, EC 1.1.1.100
   H(+) + a 3-oxo-glutaryl-[acp] methyl ester + NADPH <-> a 3R-hydroxyglutaryl-[acp] methyl ester + NADP(+)  (intracellular)
   Genes: MetaCyc_GJFC_1702_MONOMER

95. MNXR19616_i, EC 1.1.1.100
   H(+) + NADPH + a 3-oxoacyl-[acp] <-> NADP(+) + a (3R)-3-hydroxyacyl-[acyl-carrier protein]  (intracellular)
   Genes: MetaCyc_GJFC_1702_MONOMER

96. MNXR19611_i, EC 4.2.1.59
   H2O + a trans-2-enoyl-[acyl-carrier protein] <-> a (3R)-3-hydroxyacyl-[acyl-carrier protein]  (intracellular)

97. MNXR23888_i, EC 1.1.1.100
   H(+) + a 3-oxo-petroslinoyl-[acp] + NADPH <-> a (R)-3-hydroxypetroselinoyl-[acp] + NADP(+)  (intracellular)

98. MNXR64039_i, EC 1.1.1.100
   H(+) + a cis-delta13-3-oxo-C32:1-[acp] + NADPH <-> a cis-delta13-3-hydroxyC32:1-[acp] + NADP(+)  (intracellular)

99. MNXR64051_i, EC 1.1.1.100
   H(+) + a cis-delta15-3-oxo-C34:1-[acp] + NADPH <-> a cis-delta15-3-hydroxyC34:1-[acp] + NADP(+)  (intracellular)

100. MNXR64059_i, EC 1.1.1.100
   H(+) + a cis,cis-delta19,37-3-oxo-C56:2-[acp] + NADPH <-> a cis,cis-delta19,37-3-hydroxy-C56:2-[acp] + NADP(+)  (intracellular)
   Genes: MetaCyc_GJFC_1702_MONOMER

101. MNXR64065_i, EC 1.1.1.100
   H(+) + a cis,cis-delta15,27-3-oxo-C46:2-[acp] + NADPH <-> a cis,cis-delta15,27-3-hydroxyC46:2-[acp] + NADP(+)  (intracellular)
   Genes: MetaCyc_GJFC_1702_MONOMER

102. MNXR64073_i, EC 1.1.1.100
   H(+) + a cis,cis-delta9,27-3-oxo-C46:2-[acp] + NADPH <-> a cis,cis-delta9,27-3-hydroxyC46:2-[acp] + NADP(+)  (intracellular)
   Genes: MetaCyc_GJFC_1702_MONOMER

103. MNXR64052_i, EC 1.1.1.100
   H(+) + a cis-delta7-3-oxo-C26:1-[acp] + NADPH <-> a cis-delta7-3-hydroxyC26:1-[acp] + NADP(+)  (intracellular)

104. MNXR23878_i, EC 1.1.1.100
   H(+) + NADPH + a 3-oxo-myristoyl-[acp] <-> NADP(+) + an (3R)-3-hydroxymyristoyl-[acp]  (intracellular)

105. MNXR23879_i, EC 4.2.1.59
   H2O + a trans tetradec-2-enoyl-[acp] <-> an (3R)-3-hydroxymyristoyl-[acp]  (intracellular)
   Genes: MetaCyc_GJFC_1699_MONOMER

106. MNXR24130_i, EC 1.1.1.100
   H(+) + a 3-oxo-cis-Δ5-dodecenoyl-[acp] + NADPH <-> a 3R-hydroxy cis Δ5-dodecenoyl-[acp] + NADP(+)  (intracellular)
   Genes: MetaCyc_GJFC_1702_MONOMER

107. MNXR24131_i, EC 4.2.1.59
   a trans-Δ3-cis-Δ5-dodecenoyl-[acp] + H2O <-> a 3R-hydroxy cis Δ5-dodecenoyl-[acp]  (intracellular)

108. MNXR64011_i, EC 1.1.1.100
   H(+) + a cis,cis-delta13,31-3-oxo-C50:2-[acp] + NADPH <-> a cis,cis-delta13,31-3-hydroxy C50:2-[acp] + NADP(+)  (intracellular)
   Genes: MetaCyc_GJFC_1702_MONOMER

109. MNXR24442_i, EC 1.1.1.100
   NADPH + a 3-oxo-behenoyl-[acp] <-> NADP(+) + a (R)-3-hydroxybehenoyl-[acp]  (intracellular)
   Genes: MetaCyc_GJFC_1702_MONOMER

110. MNXR23868_i, EC 1.1.1.100
   H(+) + NADPH + a 3-oxo-octanoyl-[acp] <-> a (R)-3-hydroxyoctanoyl-[acp] + NADP(+)  (intracellular)

111. MNXR20007_i, EC 4.2.1.59
   H2O + a trans oct-2-enoyl-[acp] <-> a (R)-3-hydroxyoctanoyl-[acp]  (intracellular)

112. MNXR64037_i, EC 1.1.1.100
   H(+) + a cis,cis-delta9,21-3-oxo-C40:2-[acp] + NADPH <-> a cis,cis-delta9,21-3-hydroxyC40:2-[acp] + NADP(+)  (intracellular)
   Genes: MetaCyc_GJFC_1702_MONOMER

113. MNXR23871_i, EC 1.1.1.100
   H(+) + NADPH + a 3-oxo-decanoyl-[acp] <-> NADP(+) + an (R)-3-hydroxydecanoyl-[acp]  (intracellular)

114. MNXR20342_i, EC 4.2.1.59
   H2O + a trans-Δ2-decenoyl-[acp] <-> an (R)-3-hydroxydecanoyl-[acp]  (intracellular)

115. MNXR64025_i, EC 1.1.1.100
   H(+) + a cis,cis-delta17,35-3-oxo-C54:2-[acp] + NADPH <-> a cis,cis-delta17,35-3-hydroxyC54:2-[acp] + NADP(+)  (intracellular)
   Genes: MetaCyc_GJFC_1702_MONOMER

116. MNXR64058_i, EC 1.1.1.100
   H(+) + a cis,cis-delta5,17-3-oxo-C36:2-[acp] + NADPH <-> a cis,cis-delta5,17-3-hydroxyC36:2[acp] + NADP(+)  (intracellular)
   Genes: MetaCyc_GJFC_1702_MONOMER

117. MNXR23874_i, EC 1.1.1.100
   H(+) + NADPH + a 3-oxo-dodecanoyl-[acp] <-> a (R)-3-hydroxydodecanoyl-[acp] + NADP(+)  (intracellular)

118. MNXR23875_i, EC 4.2.1.59
   H2O + a trans dodec-2-enoyl-[acp] <-> a (R)-3-hydroxydodecanoyl-[acp]  (intracellular)

119. MNXR64075_i, EC 1.1.1.100
   H(+) + a cis,cis-delta11,23-3-oxo-C42:2-[acp] + NADPH <-> a cis,cis-delta11,23-3-hydroxyC42:2-[acp] + NADP(+)  (intracellular)
   Genes: MetaCyc_GJFC_1702_MONOMER

120. MNXR23861_i, EC 1.1.1.100
   H(+) + NADPH + an acetoacetyl-[acp] <-> NADP(+) + a (R)-3-hydroxybutanoyl-[acp]  (intracellular)
   Genes: MetaCyc_GJFC_1702_MONOMER

121. MNXR20006_i, EC 4.2.1.59
   H2O + a crotonyl-[acp] <-> a (R)-3-hydroxybutanoyl-[acp]  (intracellular)

122. MNXR62733_i, EC 1.1.1.100
   H(+) + NADPH + 3-oxo-eicosatrienoyl-CoA <-> NADP(+) + 3-hydroxy-eicosatrienoyl-CoA  (intracellular)
   Genes: MetaCyc_GJFC_1702_MONOMER

123. MNXR23864_i, EC 1.1.1.100
   H(+) + NADPH + a 3-oxo-hexanoyl-[acp] <-> an (R)-3-hydroxyhexanoyl-[acp] + NADP(+)  (intracellular)

124. MNXR23865_i, EC 4.2.1.59
   H2O + a trans hex-2-enoyl-[acp] <-> an (R)-3-hydroxyhexanoyl-[acp]  (intracellular)

125. MNXR20969_i, EC 1.1.1.100
   H(+) + a 3-oxo-cis-Δ9-hexadecenoyl-[acp] + NADPH <-> a 3R-hydroxy cis Δ9-hexadecenoyl-[acp] + NADP(+)  (intracellular)

126. MNXR20970_i, EC 4.2.1.59
   a 3R-hydroxy cis Δ9-hexadecenoyl-[acp] <-> a trans-Δ3-cis-Δ9-hexadecenoyl-[acp] + H2O  (intracellular)

127. MNXR20971_i, EC 1.3.1.10
   H(+) + a trans-Δ3-cis-Δ9-hexadecenoyl-[acp] + NADPH <-> NADP(+) + a palmitoleoyl-[acp]  (intracellular)

128. MNXR36778_i, EC 2.3.1.179
   a 3-oxo-cis-vaccenoyl-[acp] + CO(2) + holo-[acyl-carrier protein] <-> a palmitoleoyl-[acp] + a malonyl-[acp]  (intracellular)

129. MNXR37888_i, EC 3.1.2.14
   H2O + a palmitoleoyl-[acp] <-> H(+) + holo-[acyl-carrier protein] + palmitoleate  (intracellular)

130. MNXR37315_i, EC 2.3.1.41
   a 3-oxo-cis-Δ7-tetradecenoyl-[acp] + CO(2) + holo-[acyl-carrier protein] <-> a cis-Δ5-dodecenoyl-[acp] + a malonyl-[acp]  (intracellular)
   Genes: MetaCyc_GJFC_1701_MONOMER or MetaCyc_GJFC_1706_MONOMER

131. MNXR24132_i, EC 1.3.1.10
   H(+) + a trans-Δ3-cis-Δ5-dodecenoyl-[acp] + NADPH <-> a cis-Δ5-dodecenoyl-[acp] + NADP(+)  (intracellular)

132. MNXR62742_i, EC 1.1.1.100
   H(+) + NADPH + a 3-oxo-docosapentaenoyl [acp] <-> NADP(+) + 3R-hydroxy-docosapentaenoyl [acp]  (intracellular)

133. MNXR64056_i, EC 1.1.1.100
   H(+) + a cis,cis-delta7,25-3-oxo-C44:2-[acp] + NADPH <-> a cis,cis-delta7,25-3-hydroxyC44:2-[acp] + NADP(+)  (intracellular)
   Genes: MetaCyc_GJFC_1702_MONOMER

134. MNXR64080_i, EC 1.1.1.100
   H(+) + a cis-delta5-3-oxo-C24:1-[acp] + NADPH <-> a cis-delta5-3-hydroxyC24:1-[acp] + NADP(+)  (intracellular)

135. MNXR64017_i, EC 1.1.1.100
   H(+) + a cis,cis-delta15,33-3-oxo-C52:2-[acp] + NADPH <-> a cis,cis-delta15,33-3-hydroxy C52:2-[acp] + NADP(+)  (intracellular)
   Genes: MetaCyc_GJFC_1702_MONOMER

136. MNXR64024_i, EC 1.1.1.100
   H(+) + a cis,cis-delta5,23-3-oxo-C42:2-[acp] + NADPH <-> a cis,cis-delta5,23-3-hydroxyC42:2-[acp] + NADP(+)  (intracellular)
   Genes: MetaCyc_GJFC_1702_MONOMER

137. MNXR64091_i, EC 1.1.1.100
   H(+) + a cis,cis-delta19,31-3-oxo-C50:2-[acp] + NADPH <-> a cis,cis-delta19,31-3-hydroxyC50:2-[acp] + NADP(+)  (intracellular)
   Genes: MetaCyc_GJFC_1702_MONOMER

138. MNXR21510_i, EC 1.1.1.100
   H(+) + a 3-oxo-pimelyl-[acp] methyl ester + NADPH <-> a 3R-hydroxypimelyl-[acp] methyl ester + NADP(+)  (intracellular)

139. MNXR64040_i, EC 1.1.1.100
   H(+) + a cis,cis-delta7,19-3-oxo-C38:2-[acp] + NADPH <-> a cis,cis-delta7,19-3-hydroxyC38:2-[acp] + NADP(+)  (intracellular)
   Genes: MetaCyc_GJFC_1702_MONOMER

140. MNXR64074_i, EC 1.1.1.100
   H(+) + a cis,cis-delta21,39-3-oxo-C58:2-[acp] + NADPH <-> a cis,cis-delta21,39-3-hydroxyC58:2-[acp] + NADP(+)  (intracellular)
   Genes: MetaCyc_GJFC_1702_MONOMER

141. MNXR64085_i, EC 1.1.1.100
   H(+) + a cis,cis-delta11,29-3-oxo-C48:2-[acp] + NADPH <-> a cis,cis-delta11,29-3-hydroxy C48:2-[acp] + NADP(+)  (intracellular)
   Genes: MetaCyc_GJFC_1702_MONOMER

142. MNXR20965_i, EC 1.1.1.100
   H(+) + a 3-oxo-cis-Δ7-tetradecenoyl-[acp] + NADPH <-> a 3R-hydroxy cis Δ7-tetradecenoyl-[acp] + NADP(+)  (intracellular)
   Genes: MetaCyc_GJFC_1702_MONOMER

143. MNXR20966_i, EC 4.2.1.59
   a 3R-hydroxy cis Δ7-tetradecenoyl-[acp] <-> a trans-Δ3-cis-Δ7-tetradecenoyl-[acp] + H2O  (intracellular)